A KEGG organism pathway
Organism: Chlamydia trachomatis G/9768 (Prokaryotes > Bacteria > Chlamydiota > Chlamydia)
Projected from a reference pathway through KEGG orthologs, so not all of it need apply to this organism.

Reaction sequence 1:
(1) L-Glutamate => L-Glutamyl-tRNA(Glu). tRNA(Glu) + L-Glutamate + ATP <=> L-Glutamyl-tRNA(Glu) + Diphosphate + AMP (R05578, EC 6.1.1.17). Catalysed by glutamyl-tRNA synthetase: gltX (G9768_02315).
(2) L-Glutamyl-tRNA(Glu) => (S)-4-Amino-5-oxopentanoate. L-Glutamyl-tRNA(Glu) + NADPH + H+ <=> (S)-4-Amino-5-oxopentanoate + tRNA(Glu) + NADP+ (R04109, EC 1.2.1.70). Catalysed by glutamyl-tRNA reductase: hemA (G9768_03490).
(3) (S)-4-Amino-5-oxopentanoate => 5-Aminolevulinate. 5-Aminolevulinate <=> (S)-4-Amino-5-oxopentanoate (R02272, EC 5.4.3.8). Catalysed by glutamate-1-semialdehyde 2,1-aminomutase: G9768_01080.
(4) 5-Aminolevulinate => Porphobilinogen. 2 5-Aminolevulinate <=> Porphobilinogen + 2 H2O (R00036, EC 4.2.1.24). Catalysed by porphobilinogen synthase: G9768_03330.
(5) Porphobilinogen => Hydroxymethylbilane. 4 Porphobilinogen + H2O <=> Hydroxymethylbilane + 4 Ammonia (R00084, EC 2.5.1.61). Catalysed by hydroxymethylbilane synthase: G9768_01535.
(6) Hydroxymethylbilane => Uroporphyrinogen III. Hydroxymethylbilane <=> Uroporphyrinogen III + H2O (R03165, EC 4.2.1.75). Catalysed by uroporphyrinogen-III synthase: hemD (G9768_02245).
(7) Uroporphyrinogen III => Coproporphyrinogen III. Uroporphyrinogen III <=> Coproporphyrinogen III + 4 CO2 (R03197, EC 4.1.1.37). Catalysed by uroporphyrinogen decarboxylase: hemE (G9768_03955).
(8) Coproporphyrinogen III => Protoporphyrinogen IX. Coproporphyrinogen III + 2 S-Adenosyl-L-methionine <=> Protoporphyrinogen IX + 2 CO2 + 2 L-Methionine + 2 5'-Deoxyadenosine (R06895, EC 1.3.98.3). Catalysed by oxygen-independent coproporphyrinogen III oxidase: G9768_03950.
(9) Protoporphyrinogen IX => Protoporphyrin. Protoporphyrinogen IX + 3 Oxygen <=> Protoporphyrin + 3 Hydrogen peroxide (R03222, EC 1.3.3.4). Catalysed by protoporphyrinogen/coproporphyrinogen III oxidase: G9768_03945.
(10) Protoporphyrin => Heme. Protoporphyrin + Fe2+ <=> Heme + 2 H+ (R00310, EC 4.98.1.1). Catalysed by protoporphyrin/coproporphyrin ferrochelatase: hemH (G9768_02545).

Reaction sequence 2 (genes listed for only part of it):
(1) GTP => 2,5-Diamino-6-(5-phospho-D-ribosylamino)pyrimidin-4(3H)-one. GTP + 4 H2O <=> Formate + 2,5-Diamino-6-(5-phospho-D-ribosylamino)pyrimidin-4(3H)-one + 2 Orthophosphate (R00425, EC 3.5.4.25). Catalysed by 3,4-dihydroxy 2-butanone 4-phosphate synthase / GTP cyclohydrolase II: G9768_03870.
(2) 2,5-Diamino-6-(5-phospho-D-ribosylamino)pyrimidin-4(3H)-one => Dihydroneopterin phosphate. 2,5-Diamino-6-(5-phospho-D-ribosylamino)pyrimidin-4(3H)-one <=> Dihydroneopterin phosphate + H2O (R11072, EC 4.2.1.160). Catalysed by 2,5-diamino-6-(5-phospho-D-ribosylamino)pyrimidin-4(3H)-one isomerase/dehydratase: G9768_01675.
(3) Dihydroneopterin phosphate => 7,8-Dihydroneopterin. Reaction R04621. No gene is listed for this step.
(4) 7,8-Dihydroneopterin => 6-(Hydroxymethyl)-7,8-dihydropterin. 7,8-Dihydroneopterin <=> Glycolaldehyde + 6-(Hydroxymethyl)-7,8-dihydropterin (R03504, EC 4.1.2.25). Catalysed by 7,8-dihydroneopterin aldolase/epimerase/oxygenase: G9768_03225.
(5) 6-(Hydroxymethyl)-7,8-dihydropterin => 6-Hydroxymethyl-7,8-dihydropterin diphosphate. ATP + 6-(Hydroxymethyl)-7,8-dihydropterin <=> AMP + 6-Hydroxymethyl-7,8-dihydropterin diphosphate (R03503, EC 2.7.6.3). Catalysed by 2-amino-4-hydroxy-6-hydroxymethyldihydropteridine diphosphokinase / dihydropteroate synthase: G9768_03220.
(6) From the product of step 4: 6-(Hydroxymethyl)-7,8-dihydropterin => Dihydropteroate. 6-(Hydroxymethyl)-7,8-dihydropterin + 4-Aminobenzoate <=> Dihydropteroate + H2O (R03066, EC 2.5.1.15). Catalysed by 2-amino-4-hydroxy-6-hydroxymethyldihydropteridine diphosphokinase / dihydropteroate synthase: G9768_03220.
(7) From the product of step 5: 6-Hydroxymethyl-7,8-dihydropterin diphosphate => Dihydropteroate. 6-Hydroxymethyl-7,8-dihydropterin diphosphate + 4-Aminobenzoate <=> Diphosphate + Dihydropteroate (R03067, EC 2.5.1.15). Catalysed by 2-amino-4-hydroxy-6-hydroxymethyldihydropteridine diphosphokinase / dihydropteroate synthase: G9768_03220.
(8) Dihydropteroate => Dihydrofolate. ATP + Dihydropteroate + L-Glutamate <=> ADP + Orthophosphate + Dihydrofolate (R02237, EC 6.3.2.12, 6.3.2.17). Catalysed by dihydrofolate synthase / folylpolyglutamate synthase: G9768_03210.
(9) Dihydrofolate <=> Tetrahydrofolate. Tetrahydrofolate + NAD+ <=> Dihydrofolate + NADH + H+ (R00936, EC 1.5.1.3). Catalysed by dihydrofolate reductase: G9768_03215. Alternatively: Tetrahydrofolate + NADP+ <=> Dihydrofolate + NADPH + H+ (R00939, EC 1.5.1.3). Catalysed by dihydrofolate reductase: G9768_03215.

Reaction sequence 3:
(1) UMP <=> UDP. ATP + UMP <=> ADP + UDP (R00158, EC 2.7.4.22). Catalysed by uridylate kinase: pyrH (G9768_03580).
(2) UDP <=> UTP. ATP + UDP <=> ADP + UTP (R00156, EC 2.7.4.6). Catalysed by nucleoside-diphosphate kinase: ndk (G9768_02630).
(3) UTP => CTP. ATP + UTP + Ammonia <=> ADP + Orthophosphate + CTP (R00571, EC 6.3.4.2). Catalysed by CTP synthase: pyrG (G9768_00945). Alternatively: ATP + UTP + L-Glutamine + H2O <=> ADP + Orthophosphate + CTP + L-Glutamate (R00573, EC 6.3.4.2). Catalysed by CTP synthase: pyrG.
(4) CTP <=> CDP. ATP + CDP <=> ADP + CTP (R00570, EC 2.7.4.6). Catalysed by nucleoside-diphosphate kinase: ndk.

Reaction sequence 4 (genes listed for only part of it):
(1) GTP => 2,5-Diamino-6-(5-phospho-D-ribosylamino)pyrimidin-4(3H)-one. Reaction R00425 (G9768_03870), as in step 1 of reaction sequence 2.
(2) 2,5-Diamino-6-(5-phospho-D-ribosylamino)pyrimidin-4(3H)-one => 5-Amino-6-(5'-phosphoribosylamino)uracil. 2,5-Diamino-6-(5-phospho-D-ribosylamino)pyrimidin-4(3H)-one + H2O <=> 5-Amino-6-(5'-phosphoribosylamino)uracil + Ammonia (R03459, EC 3.5.4.26). Catalysed by diaminohydroxyphosphoribosylaminopyrimidine deaminase / 5-amino-6-(5-phosphoribosylamino)uracil reductase: G9768_03865.
(3) 5-Amino-6-(5'-phosphoribosylamino)uracil => 5-Amino-6-(5'-phospho-D-ribitylamino)uracil. 5-Amino-6-(5'-phospho-D-ribitylamino)uracil + NADP+ <=> 5-Amino-6-(5'-phosphoribosylamino)uracil + NADPH + H+ (R03458, EC 1.1.1.193). Catalysed by diaminohydroxyphosphoribosylaminopyrimidine deaminase / 5-amino-6-(5-phosphoribosylamino)uracil reductase: G9768_03865.
(4) 5-Amino-6-(5'-phospho-D-ribitylamino)uracil => 5-Amino-6-(1-D-ribitylamino)uracil. Reaction R07280. No gene is listed for this step.
(5) New starting compound: D-Ribulose 5-phosphate => L-3,4-Dihydroxybutan-2-one 4-phosphate. D-Ribulose 5-phosphate <=> L-3,4-Dihydroxybutan-2-one 4-phosphate + Formate (R07281, EC 4.1.99.12). Catalysed by 3,4-dihydroxy 2-butanone 4-phosphate synthase / GTP cyclohydrolase II: G9768_03870.
(6) 5-Amino-6-(1-D-ribitylamino)uracil + L-3,4-Dihydroxybutan-2-one 4-phosphate => 6,7-Dimethyl-8-(D-ribityl)lumazine. 5-Amino-6-(1-D-ribitylamino)uracil + L-3,4-Dihydroxybutan-2-one 4-phosphate <=> 6,7-Dimethyl-8-(D-ribityl)lumazine + 2 H2O + Orthophosphate (R04457, EC 2.5.1.78). Catalysed by 6,7-dimethyl-8-ribityllumazine synthase: ribH (G9768_03875).
(7) 6,7-Dimethyl-8-(D-ribityl)lumazine => Riboflavin. 2 6,7-Dimethyl-8-(D-ribityl)lumazine <=> Riboflavin + 5-Amino-6-(1-D-ribitylamino)uracil (R00066, EC 2.5.1.9). Catalysed by riboflavin synthase: G9768_02090.
(8) Riboflavin => FMN. ATP + Riboflavin <=> ADP + FMN (R00549, EC 2.7.1.26). Catalysed by riboflavin kinase / FMN adenylyltransferase: G9768_00480.
(9) FMN => FAD. ATP + FMN <=> Diphosphate + FAD (R00161, EC 2.7.7.2). Catalysed by riboflavin kinase / FMN adenylyltransferase: G9768_00480.

Reaction sequence 5 (genes listed for only part of it):
(1) Malonyl-[acyl-carrier protein] => Malonyl-[acp] methyl ester. Reaction R09543. No gene is listed for this step.
(2) Malonyl-[acp] methyl ester => 3-Ketoglutaryl-[acp] methyl ester. Malonyl-[acp] methyl ester + Malonyl-[acyl-carrier protein] <=> 3-Ketoglutaryl-[acp] methyl ester + CO2 + Acyl-carrier protein (R10115, EC 2.3.1.179). Catalysed by 3-oxoacyl-[acyl-carrier-protein] synthase II: G9768_04080.
(3) 3-Ketoglutaryl-[acp] methyl ester => 3-Hydroxyglutaryl-[acp] methyl ester. 3-Ketoglutaryl-[acp] methyl ester + NADPH + H+ <=> 3-Hydroxyglutaryl-[acp] methyl ester + NADP+ (R10116, EC 1.1.1.100). Catalysed by 3-oxoacyl-[acyl-carrier protein] reductase: fabG (G9768_01220).
(4) 3-Hydroxyglutaryl-[acp] methyl ester => Enoylglutaryl-[acp] methyl ester. 3-Hydroxyglutaryl-[acp] methyl ester <=> Enoylglutaryl-[acp] methyl ester + H2O (R10117, EC 4.2.1.59). Catalysed by 3-hydroxyacyl-[acyl-carrier-protein] dehydratase: fabZ (G9768_02790).
(5) Enoylglutaryl-[acp] methyl ester => Glutaryl-[acp] methyl ester. Enoylglutaryl-[acp] methyl ester + NADPH + H+ <=> Glutaryl-[acp] methyl ester + NADP+ (R10118, EC 1.3.1.10). Catalysed by enoyl-[acyl-carrier protein] reductase I: G9768_00540.
(6) Glutaryl-[acp] methyl ester => 3-Ketopimeloyl-[acp] methyl ester. Glutaryl-[acp] methyl ester + Malonyl-[acyl-carrier protein] <=> 3-Ketopimeloyl-[acp] methyl ester + CO2 + Acyl-carrier protein (R10119, EC 2.3.1.179). Catalysed by 3-oxoacyl-[acyl-carrier-protein] synthase II: G9768_04080.
(7) 3-Ketopimeloyl-[acp] methyl ester => 3-Hydroxypimeloyl-[acp] methyl ester. 3-Ketopimeloyl-[acp] methyl ester + NADPH + H+ <=> 3-Hydroxypimeloyl-[acp] methyl ester + NADP+ (R10120, EC 1.1.1.100). Catalysed by 3-oxoacyl-[acyl-carrier protein] reductase: fabG.
(8) 3-Hydroxypimeloyl-[acp] methyl ester => Enoylpimeloyl-[acp] methyl ester. 3-Hydroxypimeloyl-[acp] methyl ester <=> Enoylpimeloyl-[acp] methyl ester + H2O (R10121, EC 4.2.1.59). Catalysed by 3-hydroxyacyl-[acyl-carrier-protein] dehydratase: fabZ.
(9) Enoylpimeloyl-[acp] methyl ester => Pimeloyl-[acyl-carrier protein] methyl ester. Enoylpimeloyl-[acp] methyl ester + NADPH + H+ <=> Pimeloyl-[acyl-carrier protein] methyl ester + NADP+ (R10122, EC 1.3.1.10). Catalysed by enoyl-[acyl-carrier protein] reductase I: G9768_00540.
(10) Pimeloyl-[acyl-carrier protein] methyl ester => Pimeloyl-[acyl-carrier protein]. Reaction R09725. No gene is listed for this step.

Reaction sequence 6 (genes listed for only part of it):
(1) L-Glutamyl-tRNA(Glu) => (S)-4-Amino-5-oxopentanoate. Reaction R04109 (hemA), as in step 2 of reaction sequence 1.
(2) (S)-4-Amino-5-oxopentanoate => 5-Aminolevulinate. Reaction R02272 (G9768_01080), as in step 3 of reaction sequence 1.
(3) 5-Aminolevulinate => Porphobilinogen. Reaction R00036 (G9768_03330), as in step 4 of reaction sequence 1.
(4) Porphobilinogen => Hydroxymethylbilane. Reaction R00084 (G9768_01535), as in step 5 of reaction sequence 1.
(5) Hydroxymethylbilane => Uroporphyrinogen III. Reaction R03165 (hemD), as in step 6 of reaction sequence 1.
(6) Uroporphyrinogen III => Coproporphyrinogen III. Reaction R03197 (hemE), as in step 7 of reaction sequence 1.
(7) Coproporphyrinogen III => Coproporphyrin III. Coproporphyrinogen III + 3 Oxygen <=> Coproporphyrin III + 3 Hydrogen peroxide (R04178, EC 1.3.3.15). Catalysed by protoporphyrinogen/coproporphyrinogen III oxidase: G9768_03945.
(8) Coproporphyrin III => Fe-coproporphyrin III. Fe-coproporphyrin III + 2 H+ <=> Coproporphyrin III + Fe2+ (R11329, EC 4.99.1.9). Catalysed by protoporphyrin/coproporphyrin ferrochelatase: hemH.
(9) Fe-coproporphyrin III => Heme. Reaction R11522. No gene is listed for this step.

Reaction sequence 7 (genes listed for only part of it):
(1) Tetrahydrofolate => 5,10-Methylenetetrahydrofolate. 5,10-Methylenetetrahydrofolate + Glycine + H2O <=> Tetrahydrofolate + L-Serine (R00945, EC 2.1.2.1). Catalysed by glycine hydroxymethyltransferase: G9768_02235.
(2) 5,10-Methylenetetrahydrofolate <=> 5,10-Methenyltetrahydrofolate. 5,10-Methylenetetrahydrofolate + NADP+ <=> 5,10-Methenyltetrahydrofolate + NADPH (R01220, EC 1.5.1.5). Catalysed by methylenetetrahydrofolate dehydrogenase (NADP+) / methenyltetrahydrofolate cyclohydrolase: G9768_00410.
(3) 5,10-Methenyltetrahydrofolate <=> 10-Formyltetrahydrofolate. 5,10-Methenyltetrahydrofolate + H2O <=> 10-Formyltetrahydrofolate + H+ (R01655, EC 3.5.4.9). Catalysed by methylenetetrahydrofolate dehydrogenase (NADP+) / methenyltetrahydrofolate cyclohydrolase: G9768_00410.
(4) 10-Formyltetrahydrofolate => Tetrahydrofolate. Reaction R00943. No gene is listed for this step.

Reaction sequence 8 (genes listed for only part of it):
(1) IMP => N6-(1,2-Dicarboxyethyl)-AMP. Reaction R01135. No gene is listed for this step.
(2) N6-(1,2-Dicarboxyethyl)-AMP => AMP. Reaction R01083. No gene is listed for this step.
(3) AMP => ADP. ATP + AMP <=> 2 ADP (R00127, EC 2.7.4.3). Catalysed by adenylate kinase: adk (G9768_00660).
(4) ADP => ATP. ATP + NDP <=> ADP + Nucleoside triphosphate (R00331, EC 2.7.4.6). Catalysed by nucleoside-diphosphate kinase: ndk.

Reaction sequence 9 (genes listed for only part of it):
(1) Octanoyl-[acp] => [Lipoyl-carrier protein E2]-N6-octanoyl-L-lysine. Reaction R12427. No gene is listed for this step.
(2) [Lipoyl-carrier protein E2]-N6-octanoyl-L-lysine => Enzyme N6-(dihydrolipoyl)lysine. [Lipoyl-carrier protein E2]-N6-octanoyl-L-lysine + [Fe-S] cluster scaffold protein carrying a [4Fe-4S]2+ cluster + 2 S-Adenosyl-L-methionine + 2 Reduced [2Fe-2S] ferredoxin + 8 H+ <=> Enzyme N6-(dihydrolipoyl)lysine + [Fe-S] cluster scaffold protein + 2 Hydrogen sulfide + 4 Fe2+ + 2 L-Methionine + 2 5'-Deoxyadenosine + 2 Oxidized [2Fe-2S] ferredoxin (R12423, EC 2.8.1.8). Catalysed by lipoyl synthase: G9768_02930.
(3) From the substrate of step 1: Octanoyl-[acp] => [Glycine cleavage system H]-N6-octanoyl-L-lysine. Reaction R12428. No gene is listed for this step.
(4) [Glycine cleavage system H]-N6-octanoyl-L-lysine => Dihydrolipoylprotein. [Glycine cleavage system H]-N6-octanoyl-L-lysine + [Fe-S] cluster scaffold protein carrying a [4Fe-4S]2+ cluster + 2 S-Adenosyl-L-methionine + 2 Reduced [2Fe-2S] ferredoxin + 8 H+ <=> Dihydrolipoylprotein + [Fe-S] cluster scaffold protein + 2 Hydrogen sulfide + 4 Fe2+ + 2 L-Methionine + 2 5'-Deoxyadenosine + 2 Oxidized [2Fe-2S] ferredoxin (R12424, EC 2.8.1.8). Catalysed by lipoyl synthase: G9768_02930.

Further reactions:
Demethylmenaquinol => Menaquinol. Demethylmenaquinol + S-Adenosyl-L-methionine <=> Menaquinol + S-Adenosyl-L-homocysteine (R09736, EC 2.1.1.163). Catalysed by demethylmenaquinone methyltransferase / 2-methoxy-6-polyprenyl-1,4-benzoquinol methylase: ubiE (G9768_02215).
4-Hydroxybenzoate + all-trans-Polyprenyl diphosphate => 4-Hydroxy-3-polyprenylbenzoate. all-trans-Polyprenyl diphosphate + 4-Hydroxybenzoate <=> 4-Hydroxy-3-polyprenylbenzoate + Diphosphate (R05000, EC 2.5.1.39). Catalysed by 4-hydroxybenzoate polyprenyltransferase: ubiA (G9768_01125).
4-Hydroxy-3-polyprenylbenzoate => 2-Polyprenylphenol. 2-Polyprenylphenol + CO2 <=> 4-Hydroxy-3-polyprenylbenzoate (R04985, EC 4.1.1.98). Catalysed by flavin prenyltransferase: G9768_01130.
2-Methoxy-6-all-trans-polyprenyl-1,4-benzoquinol => 5-Methoxy-2-methyl-3-(all-trans-polyprenyl)benzene-1,4-diol. S-Adenosyl-L-methionine + 2-Methoxy-6-all-trans-polyprenyl-1,4-benzoquinol <=> S-Adenosyl-L-homocysteine + 5-Methoxy-2-methyl-3-(all-trans-polyprenyl)benzene-1,4-diol (R09737, EC 2.1.1.201). Catalysed by demethylmenaquinone methyltransferase / 2-methoxy-6-polyprenyl-1,4-benzoquinol methylase: ubiE.
Pimeloyl-[acyl-carrier protein] => 8-Amino-7-oxononanoate. Pimeloyl-[acyl-carrier protein] + L-Alanine <=> 8-Amino-7-oxononanoate + Acyl-carrier protein + CO2 (R10124, EC 2.3.1.47). Catalysed by 8-amino-7-oxononanoate synthase: G9768_04115.
Pimeloyl-CoA => 8-Amino-7-oxononanoate. Pimeloyl-CoA + L-Alanine <=> 8-Amino-7-oxononanoate + CoA + CO2 (R03210, EC 2.3.1.47). Catalysed by 8-amino-7-oxononanoate synthase: G9768_04115.
3-[(1-Carboxyvinyl)oxy]benzoate => 6-Amino-6-deoxyfutalosine. S-Adenosyl-L-methionine + 3-[(1-Carboxyvinyl)oxy]benzoate + H2O <=> 6-Amino-6-deoxyfutalosine + L-Methionine + HCO3- (R10667, EC 2.5.1.120). Catalysed by aminodeoxyfutalosine synthase: G9768_02205.
Dehypoxanthine futalosine => Cyclic dehypoxanthine futalosine. Dehypoxanthine futalosine + S-Adenosyl-L-methionine <=> Cyclic dehypoxanthine futalosine + 5'-Deoxyadenosine + L-Methionine (R08588, EC 1.21.98.1). Catalysed by cyclic dehypoxanthinyl futalosine synthase: G9768_04065.
Dephospho-CoA => CoA. ATP + Dephospho-CoA <=> ADP + CoA (R00130, EC 2.7.1.24). Catalysed by dephospho-CoA kinase: coaE (G9768_02580).
Dihydrofolate <=> Folate. Dihydrofolate + NAD+ <=> Folate + NADH + H+ (R02235, EC 1.5.1.3). Catalysed by dihydrofolate reductase: G9768_03215.
Folate => Tetrahydrofolate. Tetrahydrofolate + 2 NAD+ <=> Folate + 2 NADH + 2 H+ (R00937, EC 1.5.1.3). Catalysed by dihydrofolate reductase: G9768_03215.
Tetrahydrofolate <=> THF-L-glutamate. ATP + Tetrahydrofolate + L-Glutamate <=> ADP + Orthophosphate + THF-L-glutamate (R00942, EC 6.3.2.17). Catalysed by dihydrofolate synthase / folylpolyglutamate synthase: G9768_03210.
Folate => Tetrahydrofolate. Tetrahydrofolate + 2 NADP+ <=> Folate + 2 NADPH + 2 H+ (R00940, EC 1.5.1.3). Catalysed by dihydrofolate reductase: G9768_03215.
Dihydrofolate <=> Folate. Dihydrofolate + NADP+ <=> Folate + NADPH + H+ (R02236, EC 1.5.1.3). Catalysed by dihydrofolate reductase: G9768_03215.
Enzyme N6-(dihydrolipoyl)lysine <=> Enzyme N6-(lipoyl)lysine. Enzyme N6-(dihydrolipoyl)lysine + NAD+ <=> Enzyme N6-(lipoyl)lysine + NADH + H+ (R07618, EC 1.8.1.4). Catalysed by dihydrolipoyl dehydrogenase: G9768_02925.
L-Cysteine => [Enzyme]-S-sulfanylcysteine. [Enzyme]-cysteine + L-Cysteine <=> [Enzyme]-S-sulfanylcysteine + L-Alanine (R07460, EC 2.8.1.7). Catalysed by cysteine desulfurase: G9768_01325, G9768_03815.
Octanoic acid => [Lipoyl-carrier protein E2]-N6-octanoyl-L-lysine. ATP + Octanoic acid + Lipoyl-carrier protein E2 <=> [Lipoyl-carrier protein E2]-N6-octanoyl-L-lysine + AMP + Diphosphate (R12429, EC 6.3.1.20). Catalysed by lipoate---protein ligase: G9768_01460, G9768_02625.
7,8-Dihydrobiopterin => Tetrahydrobiopterin. Tetrahydrobiopterin + NADP+ <=> 7,8-Dihydrobiopterin + NADPH + H+ (R11765, EC 1.5.1.3). Catalysed by dihydrofolate reductase: G9768_03215.
THF-polyglutamate <=> THF-polyglutamate. ATP + THF-polyglutamate(n) + L-Glutamate <=> ADP + Orthophosphate + THF-polyglutamate(n+1) (R04241, EC 6.3.2.17). Catalysed by dihydrofolate synthase / folylpolyglutamate synthase: G9768_03210.

This pathway is Biosynthesis of cofactors - Chlamydia trachomatis G/9768.
KEGG pathway ctw01240
Class: Pathway map

Modules complete in this genome:
Pyrimidine ribonucleotide biosynthesis, UMP => UDP/UTP,CDP/CTP (M00052)
Heme biosynthesis, plants and bacteria, glutamate => heme (M00121)
Tetrahydrofolate biosynthesis, mediated by ribA and trpF, GTP => THF (M00840)
